A KEGG organism pathway
Organism: Ostrinia nubilalis (European corn borer) (Eukaryotes > Animals > Insects > Lepidoptera)
Genes are placed on KEGG's reference pathway by orthology. The organism may not use every step.

Reaction sequence 1
1. Oxaloacetate + Acetyl-CoA => Citrate. Citrate + CoA <=> Acetyl-CoA + H2O + Oxaloacetate (R00351, EC 2.3.3.1). Catalysed by citrate synthase: kdn (135086702).
2. Citrate => Isocitrate. Citrate <=> cis-Aconitate + H2O (R01325, EC 4.2.1.3). Catalysed by aconitate hydratase: mAcon1 (135074697), 135085312. Then: Isocitrate <=> cis-Aconitate + H2O (R01900, EC 4.2.1.3). Catalysed by aconitate hydratase: mAcon1, 135085312. Alternatively: Citrate <=> Isocitrate (R01324, EC 4.2.1.3). Catalysed by aconitate hydratase: mAcon1, 135085312.
3. Isocitrate => 2-Oxoglutarate. Isocitrate + NADP+ <=> Oxalosuccinate + NADPH + H+ (R01899, EC 1.1.1.42). Catalysed by isocitrate dehydrogenase: Idh (135071730), 135082903. Then: Oxalosuccinate <=> 2-Oxoglutarate + CO2 (R00268, EC 1.1.1.42). Catalysed by isocitrate dehydrogenase: Idh, 135082903. Alternatively: Isocitrate + NADP+ <=> 2-Oxoglutarate + CO2 + NADPH + H+ (R00267, EC 1.1.1.42). Catalysed by isocitrate dehydrogenase: Idh, 135082903. Alternatively: Isocitrate + NAD+ <=> 2-Oxoglutarate + CO2 + NADH + H+ (R00709, EC 1.1.1.41). Catalysed by isocitrate dehydrogenase (NAD+): Idh3a (135079201), Idh3b (135083754), Idh3g (135085758).

Further reactions
- 3-Methyl-2-oxobutanoic acid <=> L-Valine. L-Valine + 2-Oxoglutarate <=> 3-Methyl-2-oxobutanoic acid + L-Glutamate (R01214, EC 2.6.1.42). Catalysed by branched-chain amino acid aminotransferase: Bcat (135073296).
- (S)-3-Methyl-2-oxopentanoic acid <=> L-Isoleucine. L-Isoleucine + 2-Oxoglutarate <=> (S)-3-Methyl-2-oxopentanoic acid + L-Glutamate (R02199, EC 2.6.1.42). Catalysed by branched-chain amino acid aminotransferase: Bcat.
- N-Acetylornithine => L-Ornithine. N-Acetylornithine + H2O <=> Acetate + L-Ornithine (R00669, EC 3.5.1.14). Catalysed by aminoacylase: 135072539, 135072586, 135072819, 135076346.
- 2-Oxoglutarate <=> L-Glutamate. L-Alanine + 2-Oxoglutarate <=> Pyruvate + L-Glutamate (R00258, EC 2.6.1.2). Catalysed by alanine transaminase: 135077761, 135077762.
- Links 2-Oxoglutarate + L-Phenylalanine and L-Glutamate + Phenylpyruvate. L-Phenylalanine + 2-Oxoglutarate <=> Phenylpyruvate + L-Glutamate (R00694, EC 2.6.1.1). Catalysed by aspartate aminotransferase, cytoplasmic: Got1 (135084994); aspartate aminotransferase, mitochondrial: Got2 (135087640).
- Links 2-Oxoglutarate + L-Tyrosine and L-Glutamate + 3-(4-Hydroxyphenyl)pyruvate. L-Tyrosine + 2-Oxoglutarate <=> 3-(4-Hydroxyphenyl)pyruvate + L-Glutamate (R00734, EC 2.6.1.1). Catalysed by aspartate aminotransferase, cytoplasmic: Got1; aspartate aminotransferase, mitochondrial: Got2.
- 2-Oxoglutarate => Succinyl-CoA. 2-Oxoglutarate + CoA + NAD+ <=> Succinyl-CoA + CO2 + NADH + H+ (R08549, EC 1.2.1.105). Catalysed by 2-oxoglutarate dehydrogenase E1 component: 135071627, Nc73EF (135088559); dihydrolipoyl dehydrogenase: DLDH (135071087); 2-oxoglutarate dehydrogenase E2 component (dihydrolipoamide succinyltransferase): 135080896, 135086106.
- 2-Oxoadipate => Glutaryl-CoA. 2-Oxoadipate + CoA + NAD+ <=> Glutaryl-CoA + CO2 + NADH + H+ (R01933, EC 1.2.1.-). Catalysed by dihydrolipoyl dehydrogenase: DLDH; 2-oxoglutarate dehydrogenase E2 component (dihydrolipoamide succinyltransferase): 135080896, 135086106; 2-oxoadipate dehydrogenase E1 component: 135076798.
- 2-Oxoadipate <=> L-2-Aminoadipate. L-2-Aminoadipate + 2-Oxoglutarate <=> 2-Oxoadipate + L-Glutamate (R01939, EC 2.6.1.39). Catalysed by kynurenine/2-aminoadipate aminotransferase: 135083467.
- Pyruvate => Acetyl-CoA. Pyruvate + CoA + NAD+ <=> Acetyl-CoA + CO2 + NADH + H+ (R00209, EC 1.2.1.104). Catalysed by pyruvate dehydrogenase E1 component subunit alpha: L(b002) (135081139); pyruvate dehydrogenase E1 component subunit beta: Pdhb (135076745); dihydrolipoyl dehydrogenase: DLDH; pyruvate dehydrogenase E2 component (dihydrolipoyllysine-residue acetyltransferase): muc (135078910).
- 3-Methyl-2-oxobutanoic acid => 2-Methylpropanoyl-CoA. 3-Methyl-2-oxobutanoic acid + CoA + NAD+ <=> 2-Methylpropanoyl-CoA + CO2 + NADH + H+ (R01210, EC 1.2.1.25). Catalysed by 2-oxoisovalerate dehydrogenase E1 component subunit alpha: BckdhA (135076024); 2-oxoisovalerate dehydrogenase E1 component subunit beta: BckdhB (135074045); dihydrolipoyl dehydrogenase: DLDH; 2-oxoisovalerate dehydrogenase E2 component (dihydrolipoyl transacylase): Dbct (135088618).
- 2-Oxobutanoate <=> (S)-2-Aminobutanoate. (S)-2-Aminobutanoate + 2-Oxoglutarate <=> 2-Oxobutanoate + L-Glutamate (R10991, EC 2.6.1.42). Catalysed by branched-chain amino acid aminotransferase: Bcat.
- 2-Oxobutanoate <=> (S)-2-Aminobutanoate. L-Alanine + 2-Oxobutanoate <=> Pyruvate + (S)-2-Aminobutanoate (R10992, EC 2.6.1.44). Catalysed by alanine-glyoxylate transaminase / (R)-3-amino-2-methylpropionate-pyruvate transaminase: 135077717, 135086785.
- (S)-3-Methyl-2-oxopentanoic acid => (S)-2-Methylbutanoyl-CoA. (S)-3-Methyl-2-oxopentanoic acid + CoA + NAD+ <=> (S)-2-Methylbutanoyl-CoA + CO2 + NADH + H+ (R03171, EC 1.2.1.25). Catalysed by 2-oxoisovalerate dehydrogenase E1 component subunit alpha: BckdhA; 2-oxoisovalerate dehydrogenase E1 component subunit beta: BckdhB; dihydrolipoyl dehydrogenase: DLDH; 2-oxoisovalerate dehydrogenase E2 component (dihydrolipoyl transacylase): Dbct.
- Oxaloacetate <=> L-Aspartate. L-Aspartate + 2-Oxoglutarate <=> Oxaloacetate + L-Glutamate (R00355, EC 2.6.1.1). Catalysed by aspartate aminotransferase, cytoplasmic: Got1; aspartate aminotransferase, mitochondrial: Got2.
- 4-Methyl-2-oxopentanoate <=> L-Leucine. L-Leucine + 2-Oxoglutarate <=> 4-Methyl-2-oxopentanoate + L-Glutamate (R01090, EC 2.6.1.42). Catalysed by branched-chain amino acid aminotransferase: Bcat.
- 4-Methyl-2-oxopentanoate => 3-Methylbutanoyl-CoA. 4-Methyl-2-oxopentanoate + CoA + NAD+ <=> 3-Methylbutanoyl-CoA + CO2 + NADH + H+ (R01651, EC 1.2.1.25). Catalysed by 2-oxoisovalerate dehydrogenase E1 component subunit alpha: BckdhA; 2-oxoisovalerate dehydrogenase E1 component subunit beta: BckdhB; dihydrolipoyl dehydrogenase: DLDH; 2-oxoisovalerate dehydrogenase E2 component (dihydrolipoyl transacylase): Dbct.
- L-Alanine <=> Pyruvate. L-Alanine + Glyoxylate <=> Pyruvate + Glycine (R00369, EC 2.6.1.44). Catalysed by alanine-glyoxylate transaminase / (R)-3-amino-2-methylpropionate-pyruvate transaminase: 135077717, 135086785; alanine-glyoxylate transaminase / serine-glyoxylate transaminase / serine-pyruvate transaminase: Agxt (135075568).
- Links 2-Oxo-5-methylthiopentanoic acid and Homomethionine. 2-Oxo-5-methylthiopentanoic acid + L-Amino acid <=> Homomethionine + 2-Oxo acid (R08622, EC 2.6.1.-). Catalysed by branched-chain amino acid aminotransferase: Bcat.
- Links 2-Oxo-6-methylthiohexanoic acid and Dihomomethionine. 2-Oxo-6-methylthiohexanoic acid + L-Amino acid <=> Dihomomethionine + 2-Oxo acid (R08626, EC 2.6.1.-). Catalysed by branched-chain amino acid aminotransferase: Bcat.

Name of this pathway: 2-Oxocarboxylic acid metabolism - Ostrinia nubilalis (European corn borer)
KEGG pathway onu01210
Class: Pathway map

2-Oxocarboxylic acids, also called 2-oxo acids and alpha-keto acids, are the most elementary set of metabolites that includes pyruvate (2-oxopropanoate), 2-oxobutanoate, oxaloacetate (2-oxosuccinate) and 2-oxoglutarate. This diagram illustrates the architecture of chain extension and modification reaction modules for 2-oxocarboxylic acids. The chain extension module RM001 is a tricarboxylic pathway where acetyl-CoA derived carbon is used to extend the chain length by one. The chain modification modules RM002 (including RM032) and RM033, together with a reductive amination step (RC00006 or RC00036), generate basic and branched-chain amino acids, respectively. The modification module RM030 is used in the biosynthesis of glucosinolates, a class of plant secondary metabolites, for conversion to oxime followed by addition of thio-glucose moiety. Furthermore, the chain extension from 2-oxoadipate to 2-oxosuberate is followed by coenzyme B biosynthesis in methonogenic archaea.

Modules complete in this genome
- Lysine degradation, lysine => saccharopine => acetoacetyl-CoA (M00032)
- Citrate cycle, first carbon oxidation, oxaloacetate => 2-oxoglutarate (M00010)
- Citrate cycle, second carbon oxidation, 2-oxoglutarate => oxaloacetate (M00011)
- Pyruvate oxidation, pyruvate => acetyl-CoA (M00307)
